A KEGG organism pathway
Organism: Helicobacter pylori Puno120 (Prokaryotes > Bacteria > Campylobacterota > Helicobacter)
Projected from a reference pathway through KEGG orthologs, so not all of it need apply to this organism.

## Reactions
Phenol => 4-Hydroxybenzoate. 4-Hydroxybenzoate <=> Phenol + CO2 (R01238, EC 4.1.1.61). Catalysed by flavin prenyltransferase: HPPN120_07225.
Benzamide => Benzoate. Benzamide + H2O <=> Benzoate + Ammonia (R05590, EC 3.5.1.4). Catalysed by amidase: amiE (HPPN120_01495).

The pathway described above: Aminobenzoate degradation - Helicobacter pylori Puno120
KEGG pathway hep00627
Class: Metabolism > Xenobiotics biodegradation and metabolism
